A KEGG organism pathway
Organism: Thermobispora bispora (Prokaryotes > Bacteria > Actinomycetota > Thermobispora)
The steps and any description are KEGG's general ones. This genome's genes are matched to them by orthology.

[Reactions]
  trans-Cinnamate => cis-3-(3-Carboxyethenyl)-3,5-cyclohexadiene-1,2-diol. trans-Cinnamate + Oxygen + NADH + H+ <=> cis-3-(3-Carboxyethenyl)-3,5-cyclohexadiene-1,2-diol + NAD+ (R06783, EC 1.14.12.19). Catalysed by 3-phenylpropionate/trans-cinnamate dioxygenase ferredoxin reductase component: Tbis_1341, Tbis_1737; 3-phenylpropionate/trans-cinnamate dioxygenase ferredoxin component: Tbis_1970.
  2-Oxo-2,3-dihydrofuran-5-acetate => 3-Oxoadipate. 2-Oxo-2,3-dihydrofuran-5-acetate + H2O <=> 3-Oxoadipate (R02991, EC 3.1.1.24). Catalysed by 3-oxoadipate enol-lactonase: Tbis_3210; 3-oxoadipate enol-lactonase / 4-carboxymuconolactone decarboxylase: Tbis_2832.
  3,4-Dihydroxybenzoate => 3-Carboxy-cis,cis-muconate. 3,4-Dihydroxybenzoate + Oxygen <=> 3-Carboxy-cis,cis-muconate (R01631, EC 1.13.11.3). Catalysed by protocatechuate 3,4-dioxygenase, alpha subunit: Tbis_2834; protocatechuate 3,4-dioxygenase, beta subunit: Tbis_2835.
  3-Carboxy-cis,cis-muconate => 2-Carboxy-2,5-dihydro-5-oxofuran-2-acetate. 2-Carboxy-2,5-dihydro-5-oxofuran-2-acetate <=> 3-Carboxy-cis,cis-muconate (R03307, EC 5.5.1.2). Catalysed by 3-carboxy-cis,cis-muconate cycloisomerase: Tbis_2833.
  2-Carboxy-2,5-dihydro-5-oxofuran-2-acetate => 2-Oxo-2,3-dihydrofuran-5-acetate. 2-Carboxy-2,5-dihydro-5-oxofuran-2-acetate <=> 2-Oxo-2,3-dihydrofuran-5-acetate + CO2 (R03470, EC 4.1.1.44). Catalysed by 4-carboxymuconolactone decarboxylase: Tbis_2194; 3-oxoadipate enol-lactonase / 4-carboxymuconolactone decarboxylase: Tbis_2832.
  4-Hydroxybenzoate => 3,4-Dihydroxybenzoate. 4-Hydroxybenzoate + Oxygen + NADPH + H+ <=> 3,4-Dihydroxybenzoate + NADP+ + H2O (R01298, EC 1.14.13.2). Catalysed by p-hydroxybenzoate 3-monooxygenase: Tbis_2831.
  epsilon-Caprolactone => 6-Hydroxyhexanoic acid. epsilon-Caprolactone + H2O <=> 6-Hydroxyhexanoic acid (R03751, EC 3.1.1.83). Catalysed by epsilon-lactone hydrolase: Tbis_1867.
  Adipate semialdehyde => Adipate. Adipate semialdehyde + NADP+ + H2O <=> Adipate + NADPH + H+ (R05099, EC 1.2.1.4). Catalysed by NADP-dependent aldehyde dehydrogenase: Tbis_1086, Tbis_1743.
  (4R,7R)-4-Isopropenyl-7-methyl-2-oxo-oxepanone => (3R)-6-Hydroxy-3-isopropenyl-heptanoate. (4R,7R)-4-Isopropenyl-7-methyl-2-oxo-oxepanone + H2O <=> (3R)-6-Hydroxy-3-isopropenyl-heptanoate (R06390, EC 3.1.1.83). Catalysed by epsilon-lactone hydrolase: Tbis_1867.
  Phenylpropanoate => cis-3-(Carboxy-ethyl)-3,5-cyclo-hexadiene-1,2-diol. Phenylpropanoate + Oxygen + NADH + H+ <=> cis-3-(Carboxy-ethyl)-3,5-cyclo-hexadiene-1,2-diol + NAD+ (R06782, EC 1.14.12.19). Catalysed by 3-phenylpropionate/trans-cinnamate dioxygenase ferredoxin reductase component: Tbis_1341, Tbis_1737; 3-phenylpropionate/trans-cinnamate dioxygenase ferredoxin component: Tbis_1970.
  1-Hydroxymethylnaphthalene => 1-Naphthaldehyde. 1-Hydroxymethylnaphthalene + NAD+ <=> 1-Naphthaldehyde + NADH + H+ (R06917, EC 1.1.1.1). Catalysed by S-(hydroxymethyl)glutathione dehydrogenase / alcohol dehydrogenase: Tbis_2878; alcohol dehydrogenase, propanol-preferring: Tbis_2709.
  (2-Naphthyl)methanol => 2-Naphthaldehyde. (2-Naphthyl)methanol + NAD+ <=> 2-Naphthaldehyde + NADH + H+ (R06927, EC 1.1.1.1). Catalysed by S-(hydroxymethyl)glutathione dehydrogenase / alcohol dehydrogenase: Tbis_2878; alcohol dehydrogenase, propanol-preferring: Tbis_2709.

Name of this pathway: Degradation of aromatic compounds - Thermobispora bispora
KEGG pathway tbi01220
Class: Pathway map
